AGORA2 Salmonella enterica subsp enterica serovar Enteritidis str 642046 4 7: Beta-alanine metabolism
Organism: Salmonella enterica subsp enterica serovar Enteritidis str 642046 4 7
9 reactions and 18 genes.

reaction | equation | compartment | EC | gene rule | PMID
13DAMPPOX: 1, 3-Diaminopropane:Oxygen Oxidoreductase (Deaminating) | trimethylenediaminium + H2O + O2 → beta-Aminopropion aldehyde + Hydrogen peroxide + Ammonium | cytosol | - | WP_001094307.1 | -
BAMPPALDOX: Beta-Aminopropion Aldehyde:NAD+ Oxidoreductase | beta-Aminopropion aldehyde + H2O + NAD+ → beta-alanine + 2 H+ + NADH | cytosol | - | SEEE4647_RS34130 or WP_000153505.1 or WP_001097684.1 or WP_000183988.1 or WP_001286397.1 | -
BAMHH: beta-Alanyl-N(pai)-methyl-L-histidine hydrolase | Anserine + H2O ⇌ 3-Methylhistidine + beta-alanine | cytosol | - | WP_000444529.1 | -
CEBALAOR: N-(D-1-carboxyethyl)-beta-alanine:NAD+ oxidoreductase(beta-alanine-forming) | beta-Alanopine + H2O + NAD+ ⇌ beta-alanine + H+ + NADH + Pyruvate | cytosol | - | WP_000624379.1 or SEEE4647_RS29715 | -
NABALAAH: N-Acetyl-beta-alanine amidohydrolase | H2O + N-Acetyl-beta-alanine ⇌ Acetate + beta-alanine | cytosol | - | WP_000271186.1 or SEEE4647_RS41155 | -
ABUTD: Aminobutyraldehyde Dehydrogenase | 4-Aminobutanal + H2O + NAD+ → 4-Aminobutanoate + 2 H+ + NADH | cytosol | 1.2.1.-, 1.2.1.19, 1.2.1.3 | (WP_001097684.1 or SEEE4647_RS34130 or WP_000153505.1 or WP_001286397.1 or WP_000183988.1) or SEEE4647_RS27335 or (WP_000799940.1 or SEEE4647_RS31535 or WP_001289141.1) | -
ABUTR: 4-Aminobutyraldehyde:nad[c]+ oxidoreductase | 4-Aminobutanal + H2O + NADP+ ⇌ 4-Aminobutanoate + 2 H+ + NADPH | cytosol | 1.2.1.3 | WP_000153505.1 or SEEE4647_RS34130 or WP_001097684.1 or WP_000183988.1 or WP_001286397.1 | -
ASP1DC: Aspartate 1-Decarboxylase | L-aspartate + H+ → beta-alanine + CO2 | cytosol | 4.1.1.11, 4.1.1.15 | 984219.3.1249.peg | -
BACOAAL: beta-Alanyl-CoA cmmonia-lyase | beta-Alanyl-CoA ⇌ H+ + Ammonium + acryloyl-CoA(4-) | cytosol | - | SEEE4647_RS26870 or WP_001230062.1 | -

Genes: WP_001094307.1, WP_001097684.1, SEEE4647_RS34130, WP_000153505.1, WP_001286397.1, WP_000183988.1, SEEE4647_RS27335, WP_000799940.1, SEEE4647_RS31535, WP_001289141.1, 984219.3.1249.peg, SEEE4647_RS26870, WP_001230062.1, WP_000444529.1, WP_000624379.1, SEEE4647_RS29715, WP_000271186.1, SEEE4647_RS41155